A KEGG organism pathway
Organism: Thermocoleostomius sinensis (Prokaryotes > Bacteria > Cyanobacteriota > Thermocoleostomius)
Derived from the reference map by orthology, which does not show that the pathway is active here.

Reaction sequence 1
Step 1: Acetyl-[acyl-carrier protein] + Malonyl-[acyl-carrier protein] => Acetoacetyl-[acp]. Acetyl-[acyl-carrier protein] + Malonyl-[acyl-carrier protein] <=> Acetoacetyl-[acp] + CO2 + Acyl-carrier protein (R04355, EC 2.3.1.179). Catalysed by 3-oxoacyl-[acyl-carrier-protein] synthase II: fabF (OXH18_17210), OXH18_19130.
Step 2: Acetoacetyl-[acp] => (3R)-3-Hydroxybutanoyl-[acyl-carrier protein]. (3R)-3-Hydroxybutanoyl-[acyl-carrier protein] + NADP+ <=> Acetoacetyl-[acp] + NADPH + H+ (R04533, EC 1.1.1.100). Catalysed by 3-oxoacyl-[acyl-carrier protein] reductase: OXH18_07895, fabG (OXH18_12200).
Step 3: (3R)-3-Hydroxybutanoyl-[acyl-carrier protein] => But-2-enoyl-[acyl-carrier protein]. (3R)-3-Hydroxybutanoyl-[acyl-carrier protein] <=> But-2-enoyl-[acyl-carrier protein] + H2O (R04428, EC 4.2.1.59). Catalysed by 3-hydroxyacyl-[acyl-carrier-protein] dehydratase: fabZ (OXH18_10065).
Step 4: But-2-enoyl-[acyl-carrier protein] => Butyryl-[acp]. Butyryl-[acp] + NAD+ <=> But-2-enoyl-[acyl-carrier protein] + NADH + H+ (R04429, EC 1.3.1.9). Catalysed by enoyl-[acyl-carrier protein] reductase I: fabI (OXH18_16840). Alternatively: Butyryl-[acp] + NADP+ <=> But-2-enoyl-[acyl-carrier protein] + NADPH + H+ (R04430, EC 1.3.1.10). Catalysed by enoyl-[acyl-carrier protein] reductase I: fabI.
Step 5: Butyryl-[acp] + Malonyl-[acyl-carrier protein] => 3-Oxohexanoyl-[acp]. Butyryl-[acp] + Malonyl-[acyl-carrier protein] <=> 3-Oxohexanoyl-[acp] + CO2 + Acyl-carrier protein (R04952, EC 2.3.1.179). Catalysed by 3-oxoacyl-[acyl-carrier-protein] synthase II: fabF, OXH18_19130.
Step 6: 3-Oxohexanoyl-[acp] => (3R)-3-Hydroxyhexanoyl-[acyl-carrier protein]. (3R)-3-Hydroxyhexanoyl-[acyl-carrier protein] + NADP+ <=> 3-Oxohexanoyl-[acp] + NADPH + H+ (R04953, EC 1.1.1.100). Catalysed by 3-oxoacyl-[acyl-carrier protein] reductase: OXH18_07895, fabG.
Step 7: (3R)-3-Hydroxyhexanoyl-[acyl-carrier protein] => trans-Hex-2-enoyl-[acp]. (3R)-3-Hydroxyhexanoyl-[acyl-carrier protein] <=> trans-Hex-2-enoyl-[acp] + H2O (R04954, EC 4.2.1.59). Catalysed by 3-hydroxyacyl-[acyl-carrier-protein] dehydratase: fabZ.
Step 8: trans-Hex-2-enoyl-[acp] => Hexanoyl-[acp]. Hexanoyl-[acp] + NAD+ <=> trans-Hex-2-enoyl-[acp] + NADH + H+ (R04955, EC 1.3.1.9). Catalysed by enoyl-[acyl-carrier protein] reductase I: fabI. Alternatively: Hexanoyl-[acp] + NADP+ <=> trans-Hex-2-enoyl-[acp] + NADPH + H+ (R04956, EC 1.3.1.10). Catalysed by enoyl-[acyl-carrier protein] reductase I: fabI.
Step 9: Hexanoyl-[acp] + Malonyl-[acyl-carrier protein] => 3-Oxooctanoyl-[acp]. Hexanoyl-[acp] + Malonyl-[acyl-carrier protein] <=> 3-Oxooctanoyl-[acp] + CO2 + Acyl-carrier protein (R04957, EC 2.3.1.179). Catalysed by 3-oxoacyl-[acyl-carrier-protein] synthase II: fabF, OXH18_19130.
Step 10: 3-Oxooctanoyl-[acp] => (3R)-3-Hydroxyoctanoyl-[acyl-carrier protein]. (3R)-3-Hydroxyoctanoyl-[acyl-carrier protein] + NADP+ <=> 3-Oxooctanoyl-[acp] + NADPH + H+ (R04536, EC 1.1.1.100). Catalysed by 3-oxoacyl-[acyl-carrier protein] reductase: OXH18_07895, fabG.
Step 11: (3R)-3-Hydroxyoctanoyl-[acyl-carrier protein] => trans-Oct-2-enoyl-[acp]. (3R)-3-Hydroxyoctanoyl-[acyl-carrier protein] <=> trans-Oct-2-enoyl-[acp] + H2O (R04537, EC 4.2.1.59). Catalysed by 3-hydroxyacyl-[acyl-carrier-protein] dehydratase: fabZ.
Step 12: trans-Oct-2-enoyl-[acp] => Octanoyl-[acp]. Octanoyl-[acp] + NAD+ <=> trans-Oct-2-enoyl-[acp] + NADH + H+ (R04958, EC 1.3.1.9). Catalysed by enoyl-[acyl-carrier protein] reductase I: fabI. Alternatively: Octanoyl-[acp] + NADP+ <=> trans-Oct-2-enoyl-[acp] + NADPH + H+ (R04959, EC 1.3.1.10). Catalysed by enoyl-[acyl-carrier protein] reductase I: fabI.
Step 13: Octanoyl-[acp] + Malonyl-[acyl-carrier protein] => 3-Oxodecanoyl-[acp]. Octanoyl-[acp] + Malonyl-[acyl-carrier protein] <=> 3-Oxodecanoyl-[acp] + CO2 + Acyl-carrier protein (R04960, EC 2.3.1.179). Catalysed by 3-oxoacyl-[acyl-carrier-protein] synthase II: fabF, OXH18_19130.
Step 14: 3-Oxodecanoyl-[acp] => (3R)-3-Hydroxydecanoyl-[acyl-carrier protein]. (3R)-3-Hydroxydecanoyl-[acyl-carrier protein] + NADP+ <=> 3-Oxodecanoyl-[acp] + NADPH (R04534, EC 1.1.1.100). Catalysed by 3-oxoacyl-[acyl-carrier protein] reductase: OXH18_07895, fabG.
Step 15: (3R)-3-Hydroxydecanoyl-[acyl-carrier protein] => trans-Dec-2-enoyl-[acp]. (3R)-3-Hydroxydecanoyl-[acyl-carrier protein] <=> trans-Dec-2-enoyl-[acp] + H2O (R04535, EC 4.2.1.59). Catalysed by 3-hydroxyacyl-[acyl-carrier-protein] dehydratase: fabZ.
Step 16: trans-Dec-2-enoyl-[acp] => Decanoyl-[acp]. Decanoyl-[acp] + NAD+ <=> trans-Dec-2-enoyl-[acp] + NADH + H+ (R04961, EC 1.3.1.9). Catalysed by enoyl-[acyl-carrier protein] reductase I: fabI. Alternatively: Decanoyl-[acp] + NADP+ <=> trans-Dec-2-enoyl-[acp] + NADPH + H+ (R04962, EC 1.3.1.10). Catalysed by enoyl-[acyl-carrier protein] reductase I: fabI.
Step 17: Decanoyl-[acp] + Malonyl-[acyl-carrier protein] => 3-Oxododecanoyl-[acp]. Decanoyl-[acp] + Malonyl-[acyl-carrier protein] <=> 3-Oxododecanoyl-[acp] + CO2 + Acyl-carrier protein (R04963, EC 2.3.1.179). Catalysed by 3-oxoacyl-[acyl-carrier-protein] synthase II: fabF, OXH18_19130.
Step 18: 3-Oxododecanoyl-[acp] => (3R)-3-Hydroxydodecanoyl-[acyl-carrier protein]. (3R)-3-Hydroxydodecanoyl-[acyl-carrier protein] + NADP+ <=> 3-Oxododecanoyl-[acp] + NADPH + H+ (R04964, EC 1.1.1.100). Catalysed by 3-oxoacyl-[acyl-carrier protein] reductase: OXH18_07895, fabG.
Step 19: (3R)-3-Hydroxydodecanoyl-[acyl-carrier protein] => trans-Dodec-2-enoyl-[acp]. (3R)-3-Hydroxydodecanoyl-[acyl-carrier protein] <=> trans-Dodec-2-enoyl-[acp] + H2O (R04965, EC 4.2.1.59). Catalysed by 3-hydroxyacyl-[acyl-carrier-protein] dehydratase: fabZ.
Step 20: trans-Dodec-2-enoyl-[acp] => Dodecanoyl-[acyl-carrier protein]. Dodecanoyl-[acyl-carrier protein] + NAD+ <=> trans-Dodec-2-enoyl-[acp] + NADH + H+ (R04724, EC 1.3.1.9). Catalysed by enoyl-[acyl-carrier protein] reductase I: fabI. Alternatively: Dodecanoyl-[acyl-carrier protein] + NADP+ <=> trans-Dodec-2-enoyl-[acp] + NADPH + H+ (R04725, EC 1.3.1.10). Catalysed by enoyl-[acyl-carrier protein] reductase I: fabI.
Step 21: Dodecanoyl-[acyl-carrier protein] + Malonyl-[acyl-carrier protein] => 3-Oxotetradecanoyl-[acp]. Dodecanoyl-[acyl-carrier protein] + Malonyl-[acyl-carrier protein] <=> 3-Oxotetradecanoyl-[acp] + CO2 + Acyl-carrier protein (R04726, EC 2.3.1.179). Catalysed by 3-oxoacyl-[acyl-carrier-protein] synthase II: fabF, OXH18_19130.
Step 22: 3-Oxotetradecanoyl-[acp] => (3R)-3-Hydroxytetradecanoyl-[acyl-carrier protein]. (3R)-3-Hydroxytetradecanoyl-[acyl-carrier protein] + NADP+ <=> 3-Oxotetradecanoyl-[acp] + NADPH + H+ (R04566, EC 1.1.1.100). Catalysed by 3-oxoacyl-[acyl-carrier protein] reductase: OXH18_07895, fabG.
Step 23: (3R)-3-Hydroxytetradecanoyl-[acyl-carrier protein] => trans-Tetradec-2-enoyl-[acp]. (3R)-3-Hydroxytetradecanoyl-[acyl-carrier protein] <=> trans-Tetradec-2-enoyl-[acp] + H2O (R04568, EC 4.2.1.59). Catalysed by 3-hydroxyacyl-[acyl-carrier-protein] dehydratase: fabZ.
Step 24: trans-Tetradec-2-enoyl-[acp] => Tetradecanoyl-[acp]. Tetradecanoyl-[acp] + NAD+ <=> trans-Tetradec-2-enoyl-[acp] + NADH + H+ (R04966, EC 1.3.1.9). Catalysed by enoyl-[acyl-carrier protein] reductase I: fabI. Alternatively: Tetradecanoyl-[acp] + NADP+ <=> trans-Tetradec-2-enoyl-[acp] + NADPH + H+ (R04967, EC 1.3.1.10). Catalysed by enoyl-[acyl-carrier protein] reductase I: fabI.
Step 25: Tetradecanoyl-[acp] + Malonyl-[acyl-carrier protein] => 3-Oxohexadecanoyl-[acp]. Tetradecanoyl-[acp] + Malonyl-[acyl-carrier protein] <=> 3-Oxohexadecanoyl-[acp] + CO2 + Acyl-carrier protein (R04968, EC 2.3.1.179). Catalysed by 3-oxoacyl-[acyl-carrier-protein] synthase II: fabF, OXH18_19130.
Step 26: 3-Oxohexadecanoyl-[acp] => (3R)-3-Hydroxypalmitoyl-[acyl-carrier protein]. (3R)-3-Hydroxypalmitoyl-[acyl-carrier protein] + NADP+ <=> 3-Oxohexadecanoyl-[acp] + NADPH + H+ (R04543, EC 1.1.1.100). Catalysed by 3-oxoacyl-[acyl-carrier protein] reductase: OXH18_07895, fabG.
Step 27: (3R)-3-Hydroxypalmitoyl-[acyl-carrier protein] => trans-Hexadec-2-enoyl-[acp]. (3R)-3-Hydroxypalmitoyl-[acyl-carrier protein] <=> trans-Hexadec-2-enoyl-[acp] + H2O (R04544, EC 4.2.1.59). Catalysed by 3-hydroxyacyl-[acyl-carrier-protein] dehydratase: fabZ.
Step 28: trans-Hexadec-2-enoyl-[acp] => Hexadecanoyl-[acp]. Hexadecanoyl-[acp] + NAD+ <=> trans-Hexadec-2-enoyl-[acp] + NADH + H+ (R04969, EC 1.3.1.9). Catalysed by enoyl-[acyl-carrier protein] reductase I: fabI. Alternatively: Hexadecanoyl-[acp] + NADP+ <=> trans-Hexadec-2-enoyl-[acp] + NADPH + H+ (R04970, EC 1.3.1.10). Catalysed by enoyl-[acyl-carrier protein] reductase I: fabI.

Reaction sequence 2 (genes listed for only part of it)
Step 1: Acetyl-CoA => Malonyl-CoA. ATP + Acetyl-CoA + HCO3- <=> ADP + Orthophosphate + Malonyl-CoA (R00742, EC 6.4.1.2). Catalysed by acetyl-CoA carboxylase, biotin carboxylase subunit: accC (OXH18_12885); acetyl-CoA carboxylase carboxyl transferase subunit alpha: OXH18_07695; acetyl-CoA carboxylase carboxyl transferase subunit beta: accD (OXH18_15960); acetyl-CoA carboxylase biotin carboxyl carrier protein: accB (OXH18_14540).
Step 2: Malonyl-CoA => Malonyl-[acyl-carrier protein]. Malonyl-CoA + Acyl-carrier protein <=> CoA + Malonyl-[acyl-carrier protein] (R01626, EC 2.3.1.39). Catalysed by [acyl-carrier-protein] S-malonyltransferase: fabD (OXH18_05825).
Step 3: From the substrate of step 1: Acetyl-CoA => Acetyl-[acyl-carrier protein]. Reaction R01624. No gene is listed for this step.
Step 4: Acetyl-[acyl-carrier protein] + Malonyl-[acyl-carrier protein] => Acetoacetyl-[acp]. Reaction R04355 (fabF, OXH18_19130), as in step 1 of reaction sequence 1.
* Alternative to steps 3-4: Acetyl-CoA + Malonyl-[acyl-carrier protein] => Acetoacetyl-[acp]. Acetyl-CoA + Malonyl-[acyl-carrier protein] <=> Acetoacetyl-[acp] + CoA + CO2 (R10707, EC 2.3.1.180). Catalysed by 3-oxoacyl-[acyl-carrier-protein] synthase III: OXH18_08330.

Reaction sequence 3 (genes listed for only part of it)
Step 1: Palmitoyl-CoA => trans-Hexadec-2-enoyl-CoA. Palmitoyl-CoA + FAD <=> trans-Hexadec-2-enoyl-CoA + FADH2 (R01279, EC 1.3.99.-). Catalysed by acyl-CoA dehydrogenase: OXH18_18235.
Step 2: trans-Hexadec-2-enoyl-CoA <=> (S)-3-Hydroxyhexadecanoyl-CoA. Reaction R04738. No gene is listed for this step.
Step 3: (S)-3-Hydroxyhexadecanoyl-CoA <=> 3-Oxopalmitoyl-CoA. (S)-3-Hydroxyhexadecanoyl-CoA + NAD+ <=> 3-Oxopalmitoyl-CoA + NADH + H+ (R04737, EC 1.1.1.35). Catalysed by 3-hydroxyacyl-CoA dehydrogenase: OXH18_18225.
Step 4: 3-Oxopalmitoyl-CoA <=> Tetradecanoyl-CoA + Acetyl-CoA. Tetradecanoyl-CoA + Acetyl-CoA <=> CoA + 3-Oxopalmitoyl-CoA (R03991, EC 2.3.1.16). Catalysed by acetyl-CoA acyltransferase: OXH18_18230.
Step 5: Tetradecanoyl-CoA => trans-Tetradec-2-enoyl-CoA. Tetradecanoyl-CoA + FAD <=> trans-Tetradec-2-enoyl-CoA + FADH2 (R03990, EC 1.3.99.-). Catalysed by acyl-CoA dehydrogenase: OXH18_18235.
Step 6: trans-Tetradec-2-enoyl-CoA <=> (S)-3-Hydroxytetradecanoyl-CoA. Reaction R04740. No gene is listed for this step.
Step 7: (S)-3-Hydroxytetradecanoyl-CoA <=> 3-Oxotetradecanoyl-CoA. (S)-3-Hydroxytetradecanoyl-CoA + NAD+ <=> 3-Oxotetradecanoyl-CoA + NADH (R04739, EC 1.1.1.35). Catalysed by 3-hydroxyacyl-CoA dehydrogenase: OXH18_18225.
Step 8: 3-Oxotetradecanoyl-CoA <=> Lauroyl-CoA + Acetyl-CoA. Lauroyl-CoA + Acetyl-CoA <=> CoA + 3-Oxotetradecanoyl-CoA (R03858, EC 2.3.1.16). Catalysed by acetyl-CoA acyltransferase: OXH18_18230.
Step 9: Lauroyl-CoA => 2-trans-Dodecenoyl-CoA. Lauroyl-CoA + FAD <=> 2-trans-Dodecenoyl-CoA + FADH2 (R03857, EC 1.3.99.-). Catalysed by acyl-CoA dehydrogenase: OXH18_18235.
Step 10: 2-trans-Dodecenoyl-CoA <=> (S)-3-Hydroxydodecanoyl-CoA. Reaction R04170. No gene is listed for this step.
Step 11: (S)-3-Hydroxydodecanoyl-CoA <=> 3-Oxododecanoyl-CoA. (S)-3-Hydroxydodecanoyl-CoA + NAD+ <=> 3-Oxododecanoyl-CoA + NADH + H+ (R04741, EC 1.1.1.35). Catalysed by 3-hydroxyacyl-CoA dehydrogenase: OXH18_18225.
Step 12: 3-Oxododecanoyl-CoA <=> Decanoyl-CoA + Acetyl-CoA. Decanoyl-CoA + Acetyl-CoA <=> CoA + 3-Oxododecanoyl-CoA (R04742, EC 2.3.1.16). Catalysed by acetyl-CoA acyltransferase: OXH18_18230.
Step 13: Decanoyl-CoA => trans-Dec-2-enoyl-CoA. Decanoyl-CoA + FAD <=> trans-Dec-2-enoyl-CoA + FADH2 (R04754, EC 1.3.99.-). Catalysed by acyl-CoA dehydrogenase: OXH18_18235.
Step 14: trans-Dec-2-enoyl-CoA <=> (S)-Hydroxydecanoyl-CoA. Reaction R04744. No gene is listed for this step.
Step 15: (S)-Hydroxydecanoyl-CoA <=> 3-Oxodecanoyl-CoA. (S)-Hydroxydecanoyl-CoA + NAD+ <=> 3-Oxodecanoyl-CoA + NADH + H+ (R04743, EC 1.1.1.35). Catalysed by 3-hydroxyacyl-CoA dehydrogenase: OXH18_18225.
Step 16: 3-Oxodecanoyl-CoA <=> Octanoyl-CoA + Acetyl-CoA. Octanoyl-CoA + Acetyl-CoA <=> CoA + 3-Oxodecanoyl-CoA (R03778, EC 2.3.1.16). Catalysed by acetyl-CoA acyltransferase: OXH18_18230.
Step 17: Octanoyl-CoA => trans-Oct-2-enoyl-CoA. Octanoyl-CoA + FAD <=> trans-Oct-2-enoyl-CoA + FADH2 (R03777, EC 1.3.99.-). Catalysed by acyl-CoA dehydrogenase: OXH18_18235.
Step 18: trans-Oct-2-enoyl-CoA <=> (S)-3-Hydroxyoctanoyl-CoA. Reaction R04746. No gene is listed for this step.
Step 19: (S)-3-Hydroxyoctanoyl-CoA <=> 3-Oxooctanoyl-CoA. (S)-3-Hydroxyoctanoyl-CoA + NAD+ <=> 3-Oxooctanoyl-CoA + NADH + H+ (R04745, EC 1.1.1.35). Catalysed by 3-hydroxyacyl-CoA dehydrogenase: OXH18_18225.
Step 20: 3-Oxooctanoyl-CoA <=> Hexanoyl-CoA + Acetyl-CoA. Hexanoyl-CoA + Acetyl-CoA <=> CoA + 3-Oxooctanoyl-CoA (R04747, EC 2.3.1.16). Catalysed by acetyl-CoA acyltransferase: OXH18_18230.
Step 21: Hexanoyl-CoA => trans-Hex-2-enoyl-CoA. Hexanoyl-CoA + FAD <=> trans-Hex-2-enoyl-CoA + FADH2 (R04751, EC 1.3.99.-). Catalysed by acyl-CoA dehydrogenase: OXH18_18235.
Step 22: trans-Hex-2-enoyl-CoA <=> (S)-Hydroxyhexanoyl-CoA. Reaction R04749. No gene is listed for this step.
Step 23: (S)-Hydroxyhexanoyl-CoA <=> 3-Oxohexanoyl-CoA. (S)-Hydroxyhexanoyl-CoA + NAD+ <=> 3-Oxohexanoyl-CoA + NADH + H+ (R04748, EC 1.1.1.35). Catalysed by 3-hydroxyacyl-CoA dehydrogenase: OXH18_18225.
Step 24: 3-Oxohexanoyl-CoA <=> Butanoyl-CoA + Acetyl-CoA. Acetyl-CoA + Butanoyl-CoA <=> CoA + 3-Oxohexanoyl-CoA (R01177, EC 2.3.1.16, 2.3.1.9). Catalysed by acetyl-CoA C-acetyltransferase: OXH18_08795; acetyl-CoA acyltransferase: OXH18_18230.
Step 25: Butanoyl-CoA <=> Crotonoyl-CoA. Butanoyl-CoA + FAD <=> FADH2 + Crotonoyl-CoA (R01175, EC 1.3.99.-). Catalysed by acyl-CoA dehydrogenase: OXH18_18235.
Step 26: Crotonoyl-CoA <=> (S)-3-Hydroxybutanoyl-CoA. Reaction R03026. No gene is listed for this step.
Step 27: (S)-3-Hydroxybutanoyl-CoA <=> Acetoacetyl-CoA. (S)-3-Hydroxybutanoyl-CoA + NAD+ <=> Acetoacetyl-CoA + NADH + H+ (R01975, EC 1.1.1.35). Catalysed by 3-hydroxyacyl-CoA dehydrogenase: OXH18_18225.
Step 28: Acetoacetyl-CoA <=> Acetyl-CoA. 2 Acetyl-CoA <=> CoA + Acetoacetyl-CoA (R00238, EC 2.3.1.16, 2.3.1.9). Catalysed by acetyl-CoA C-acetyltransferase: OXH18_08795; acetyl-CoA acyltransferase: OXH18_18230.

Further reactions
* Hexadecanoic acid => Palmitoyl-CoA. ATP + Hexadecanoic acid + CoA <=> AMP + Palmitoyl-CoA + Diphosphate (R01280, EC 6.2.1.3). Catalysed by long-chain-fatty-acid---CoA ligase: OXH18_16345, OXH18_18220, OXH18_19120.
* Hexadecanoyl-[acp] => 3-Oxostearoyl-[acp]. Hexadecanoyl-[acp] + Malonyl-[acyl-carrier protein] <=> 3-Oxostearoyl-[acp] + Acyl-carrier protein + CO2 (R07762, EC 2.3.1.179). Catalysed by 3-oxoacyl-[acyl-carrier-protein] synthase II: fabF, OXH18_19130.
* 3-Oxostearoyl-[acp] => (3R)-3-Hydroxyoctadecanoyl-[acyl-carrier protein]. 3-Oxostearoyl-[acp] + NADPH + H+ <=> (3R)-3-Hydroxyoctadecanoyl-[acyl-carrier protein] + NADP+ (R07763, EC 1.1.1.100). Catalysed by 3-oxoacyl-[acyl-carrier protein] reductase: OXH18_07895, fabG.
* (3R)-3-Hydroxyoctadecanoyl-[acyl-carrier protein] => (2E)-Octadecenoyl-[acp]. (3R)-3-Hydroxyoctadecanoyl-[acyl-carrier protein] <=> (2E)-Octadecenoyl-[acp] + H2O (R07764, EC 2.3.1.-, 4.2.1.-). Catalysed by 3-hydroxyacyl-[acyl-carrier-protein] dehydratase: fabZ.
* (2E)-Octadecenoyl-[acp] => Octadecanoyl-[acyl-carrier protein]. (2E)-Octadecenoyl-[acp] + NADH + H+ <=> Octadecanoyl-[acyl-carrier protein] + NAD+ (R07765, EC 1.3.1.9). Catalysed by enoyl-[acyl-carrier protein] reductase I: fabI.

This pathway is Fatty acid metabolism - Thermocoleostomius sinensis.
KEGG pathway tsin01212
Class: Pathway map

Modules complete in this genome
* beta-Oxidation, acyl-CoA synthesis (M00086)
* Fatty acid biosynthesis, initiation (M00082)
* Fatty acid biosynthesis, elongation (M00083)
